Lipopolysaccharide biosynthesis in endosymbiont of Acanthamoeba sp. UWC8
Subsystem of KBase model GCF_000730245.1, a genome-scale metabolic model of endosymbiont of Acanthamoeba sp. UWC8. It holds 18 reactions and 8 genes.
The model file names no subsystems; reactions are grouped by the subsystem or pathway that their identifiers have in BiGG, VMH, KEGG or MetaCyc, so a group may be only a fragment of its pathway.

- H2O + Phosphoenolpyruvate + D-Arabinose5-phosphate => Phosphate + 3-Deoxy-D-manno-octulosonate8-phosphate in the cytosol. phosphoenolpyruvate:D-arabinose-5-phosphate C-(1-carboxyvinyl)transferase (phosphate-hydrolysing, 2-carboxy-2-oxoethyl-forming) (EC 2.5.1.55, 4.1.2.16), encoded by I862_RS01490.
- H2O + 3-Deoxy-D-manno-octulosonate8-phosphate => Phosphate + KDO in the cytosol. 3-Deoxy-D-manno-octulosonate-8-phosphate 8-phosphohydrolase (EC 3.1.3.45), no gene assigned.
- CTP + KDO => PPi + H+ + CMP-KDO in the cytosol. CTP:3-deoxy-D-manno-octulosonate cytidylyltransferase (EC 2.7.7.38), encoded by I862_RS04685.
- CMP-KDO + KDO-lipid IV(A) <=> CMP + H+ + kdo2-lipid iva in the cytosol. CMP-3-deoxy-D-manno-oct-2-ulosonate:(KDO)-lipid IVA 3-deoxy-D-manno-oct-2-ulosonate transferase (EC 2.4.99.13), encoded by I862_RS06200.
- kdo2-lipid iva + Dodecanoyl-ACP => Lauroyl-KDO2-lipid IV(A) + ACP in the cytosol. Endotoxin Synthesis (lauroyl transferase) (EC 2.3.1.-, 2.3.1.241), encoded by I862_RS04030.
- Lauroyl-KDO2-lipid IV(A) + Myristoyl-ACP => kdo2-lipid a + ACP in the cytosol. Endotoxin Synthesis (myristoyl transferase) (EC 2.3.1.-), no gene assigned.
- CMP-KDO + Lipid IV(A) <=> CMP + H+ + KDO-lipid IV(A) in the cytosol. CMP-3-deoxy-D-manno-oct-2-ulosonate:lipid IVA 3-deoxy-D-manno-oct-2-ulosonate transferase (EC 2.4.99.12), encoded by I862_RS06200.
- UDP-N-acetylglucosamine + H+ + HMA => UDP-3-O-(beta-hydroxymyristoyl)-N-acetylglucosamine + ACP in the cytosol. (R)-3-Hydroxytetradecanoly-[acyl-carrier-protein]:UDP-N-acetyl-glucosamine 3-O-(3-hydroxytetradecanoyl)transferase (EC 2.3.1.129), encoded by I862_RS07640.
- H2O + UDP-3-O-(beta-hydroxymyristoyl)-N-acetylglucosamine => Acetate + UDP-3-O-(beta-hydroxymyristoyl)-D-glucosamine in the cytosol. UDP-3-O-[(3R)-3-hydroxymyristoyl]-N-acetylglucosamine amidohydrolase (EC 3.5.1.108), no gene assigned.
- UDP-3-O-(beta-hydroxymyristoyl)-D-glucosamine + HMA => UDP-2,3-bis(3-hydroxytetradecanoyl)glucosamine + ACP in the cytosol. (3R)-3-hydroxymyristoyl-[acyl-carrier protein]:UDP-3-O-[(3R)-3-hydroxymyristoyl]-alpha-D-glucosamine N-acetyltransferase (EC 2.3.1.191), encoded by I862_RS07630.
- UDP-2,3-bis(3-hydroxytetradecanoyl)glucosamine + Lipid X <=> UDP + Lipid A disaccharide in the cytosol. UDP-2,3-bis(3-hydroxytetradecanoyl)glucosamine:2,3-bis-(3-hydroxytetradecanoyl)-alpha-D-glucosaminyl-1-phosphate 2,3-bis(3-hydroxytetradecanoyl)-glucosaminyltransferase (EC 2.4.1.182), encoded by I862_RS05085.
- ATP + Lipid A disaccharide <=> ADP + H+ + Lipid IV(A) in the cytosol. ATP:2,3,2',3'-tetrakis(3-hydroxytetradecanoyl)-D-glucosaminyl-beta-D-1,6-glucosaminyl-alpha-phosphate 4-O'-phosphotransferase (EC 2.7.1.130), encoded by I862_RS06205.
- H2O + UDP-2,3-bis(3-hydroxytetradecanoyl)glucosamine => 2 H+ + UMP + Lipid X in the cytosol. UDP-2,3-bis[(3R)-3-hydroxymyristoyl]-alpha-D-glucosamine 2,3-bis[(3R)-3-hydroxymyristoyl]-beta-D-glucosaminyl 1-phosphate phosphohydrolase (EC 3.6.1.54), no gene assigned.
- Sedoheptulose7-phosphate => D-Glycero-D-manno-heptose7-phosphate in the cytosol. D-glycero-beta-D-manno-heptose-7-phosphate aldose-ketose-isomerase (EC 5.3.1.28), no gene assigned.
- ATP + D-Glycero-D-manno-heptose7-phosphate => ADP + H+ + D-Glycero-D-manno-heptose1-7-bisphosphate in the cytosol. ATP:D-glycero-beta-D-manno-heptose 7-phosphate 1-phosphotransferase (EC 2.7.1.167), no gene assigned.
- H2O + D-Glycero-D-manno-heptose1-7-bisphosphate => Phosphate + D-Glycero-D-manno-heptose1-phosphate in the cytosol. D-glycero-beta-D-manno-heptose 1,7-bisphosphate 7-phosphohydrolase (EC 3.1.3.82), no gene assigned.
- ATP + D-Glycero-D-manno-heptose1-phosphate => PPi + ADP-D-glycero-D-manno-heptose in the cytosol. ATP:D-glycero-beta-D-manno-heptose 1-phosphate adenylyltransferase (EC 2.7.7.70), no gene assigned.
- ADP-D-glycero-D-manno-heptose => ADP-L-glycero-D-manno-heptose in the cytosol. ADP-D-glycero-D-manno-heptose 6-epimerase (EC 5.1.3.20), no gene assigned.